De Novo Triacylglycerol Biosynthesis TG(20:3(8Z,11Z,14Z)/20:5(5Z,8Z,11Z,14Z,17Z)/22:5(7Z,10Z,13Z,16Z,19Z)) (SMP0092012, PW093033)

Organism: Rattus norvegicus
Category: Metabolite Pathway / Metabolic

Reactions
1. NADH + Dihydroxyacetone phosphate + Hydrogen Ion => NAD + Glycerol 3-phosphate; catalyst: Glycerol-3-phosphate dehydrogenase [NAD(+)], cytoplasmic (Gpd1l)
2. Dihomo-gamma-Linolenoyl-CoA + Glycerol 3-phosphate => Coenzyme A + LPA(20:3(8Z,11Z,14Z)/0:0); catalyst: Glycerol-3-phosphate acyltransferase 2, mitochondrial (Gpat2)
3. Transport: LPA(20:3(8Z,11Z,14Z)/0:0) [Mitochondrial Outer Membrane] => LPA(20:3(8Z,11Z,14Z)/0:0) [Endoplasmic Reticulum Membrane]
4. Eicosapentaenoyl-CoA + LPA(20:3(8Z,11Z,14Z)/0:0) => Coenzyme A + PA(20:3(8Z,11Z,14Z)/20:5(5Z,8Z,11Z,14Z,17Z)); catalyst: 1-acylglycerol-3-phosphate O-acyltransferase 1
5. Water + PA(20:3(8Z,11Z,14Z)/20:5(5Z,8Z,11Z,14Z,17Z)) => DG(20:3(8Z,11Z,14Z)/20:5(5Z,8Z,11Z,14Z,17Z)/0:0) + Phosphate; catalyst: Lipin 2
6. DG(20:3(8Z,11Z,14Z)/20:5(5Z,8Z,11Z,14Z,17Z)/0:0) + Clupanodonoyl-CoA => Coenzyme A + TG(20:3(8Z,11Z,14Z)/20:5(5Z,8Z,11Z,14Z,17Z)/22:5(7Z,10Z,13Z,16Z,19Z)); catalyst: Diacylglycerol O-acyltransferase (Dgat1)

Linked pathways
Glycolysis via Dihydroxyacetone phosphate

Proteins
Glycerol-3-phosphate dehydrogenase [NAD(+)] (Gpd1l, D3ZAP9); Glycerol-3-phosphate acyltransferase 2, mitochondrial (Gpat2, D3ZI76); 1-acylglycerol-3-phosphate O-acyltransferase 1; Lipin 2; Diacylglycerol O-acyltransferase 1 (Dgat1, Q9ERM3)

Metabolites
Clupanodonoyl-CoA; Coenzyme A; DG(20:3(8Z,11Z,14Z)/20:5(5Z,8Z,11Z,14Z,17Z)/0:0); Dihomo-gamma-Linolenoyl-CoA; Dihydroxyacetone phosphate; Eicosapentaenoyl-CoA; Glycerol 3-phosphate; Hydrogen Ion; LPA(20:3(8Z,11Z,14Z)/0:0); NAD; NADH; PA(20:3(8Z,11Z,14Z)/20:5(5Z,8Z,11Z,14Z,17Z)); Phosphate; TG(20:3(8Z,11Z,14Z)/20:5(5Z,8Z,11Z,14Z,17Z)/22:5(7Z,10Z,13Z,16Z,19Z)); Water

Description
A triglyceride (TG, triacylglycerol, TAG, or triacylglyceride) is an ester derived from glycerol and three fatty acids. Triglycerides are the main constituents of body fat in humans and other animals, as well as vegetable fat. They are also present in the blood to enable the bidirectional transference of adipose fat and blood glucose from the liver, and are a major component of human skin oils (Wikipedia). De novo biosynthesis of triglycerides is also known as the phosphatidic acid pathway, and it is mainly associated with the liver and adipose tissue. All membrane-localized enzymes are coloured dark green in the image. First, dihydroxyacetone phosphate (or glycerone phosphate) from glycolysis is used by the cytosolic enzyme glycerol-3-phosphate dehydrogenase [NAD(+)] to synthesize sn-glycerol 3-phosphate. Second, the mitochondrial outer membrane enzyme glycerol-3-phosphate acyltransferase esterifies an acyl-group to the sn-1 position of sn-glycerol 3-phosphate to form 1-acyl-sn-glycerol 3-phosphate (lysophosphatidic acid or LPA). The next three steps are localized to the endoplasmic reticulum membrane. The enzyme 1-acyl-sn-glycerol-3-phosphate acyltransferase converts LPA into phosphatidic acid (1,2-diacyl-sn-glycerol 3-phosphate) by esterifying an acyl-group to the sn-2 position of the glycerol backbone. Next, magnesium-dependent phosphatidate phosphatase catalyzes the conversion of phosphatidic acid into diacylglycerol. Last, the enzyme diacylglycerol O-acyltransferase synthesizes triacylglycerol from diacylglycerol and a fatty acyl-CoA.

References
PMID 15057822, PMID 22673903